Cardiolipin Biosynthesis CL(13:0/i-16:0/i-17:0/a-25:0) (SMP0198177)

Organism: Homo sapiens
Category: Metabolite Pathway / Metabolic

Description
Cardiolipin (CL) is an important component of the inner mitochondrial membrane where it constitutes about 20% of the total lipid composition. It is essential for the optimal function of numerous enzymes that are involved in mitochondrial energy metabolism (Wikipedia). Cardiolipin biosynthesis occurs mainly in the mitochondria, but there also exists an alternative synthesis route for CDP-diacylglycerol that takes place in the endoplasmic reticulum. This second route may supplement this pathway. All membrane-localized enzymes are coloured dark green in the image. First, dihydroxyacetone phosphate (or glycerone phosphate) from glycolysis is used by the cytosolic enzyme glycerol-3-phosphate dehydrogenase [NAD(+)] to synthesize sn-glycerol 3-phosphate. Second, the mitochondrial outer membrane enzyme glycerol-3-phosphate acyltransferase esterifies an acyl-group to the sn-1 position of sn-glycerol 3-phosphate to form 1-acyl-sn-glycerol 3-phosphate (lysophosphatidic acid or LPA). Third, the enzyme 1-acyl-sn-glycerol-3-phosphate acyltransferase converts LPA into phosphatidic acid (PA or 1,2-diacyl-sn-glycerol 3-phosphate) by esterifying an acyl-group to the sn-2 position of the glycerol backbone. PA is then transferred to the inner mitochondrial membrane to continue cardiolipin synthesis. Fourth, magnesium-dependent phosphatidate cytidylyltransferase catalyzes the conversion of PA into CDP-diacylglycerol. Fifth, CDP-diacylglycerol--glycerol-3-phosphate 3-phosphatidyltransferase synthesizes phosphatidylglycerophosphate (PGP). Sixth, phosphatidylglycerophosphatase and protein-tyrosine phosphatase dephosphorylates PGP to form phosphatidylglycerol (PG). Last, cardiolipin synthase catalyzes the synthesis of cardiolipin by transferring a phosphatidyl group from a second CDP-diacylglycerol to PG. It requires a divalent metal cation cofactor.

Proteins
Glycerol-3-phosphate dehydrogenase [NAD(+)], cytoplasmic (GPD1, P21695); 1-Acyl-sn-glycerol-3-phosphate acyltransferase epsilon (AGPAT5, Q9NUQ2); Phosphatidate cytidylyltransferase 2 (CDS2, O95674); CDP-diacylglycerol--glycerol-3-phosphate 3-phosphatidyltransferase, mitochondrial (PGS1, Q32NB8); Phosphatidylglycerophosphatase and protein-tyrosine phosphatase 1 (PTPMT1, Q8WUK0); Cardiolipin synthase (CRLS1, Q9UJA2); Glycerol-3-phosphate acyltransferase

Genes in the diagram
GPAM

Metabolites
CDP-DG(i-17:0/a-25:0); Coenzyme A; Cytidine monophosphate; Cytidine triphosphate; Dihydroxyacetone phosphate; Glycerol 3-phosphate; Hydrogen Ion; Isohexadecanoyl-CoA; NAD; NADH; PG(16:0/16:0); Phosphate; Pyrophosphate; Tridecanoyl-CoA; Water

Reactions among these elements
1. Dihydroxyacetone phosphate + NADH => Glycerol 3-phosphate + NAD; catalyst: Glycerol-3-phosphate dehydrogenase [NAD(+)], cytoplasmic (GPD1)

References
PMID 16678169, PMID 21173190, PMID 22409430, PMID 18238778, PMID 24549054, PMID 7772607, PMID 14702039, PMID 17974005